# Aminoacyl-tRNA biosynthesis - Massilia sp. YMA4
KEGG pathway masy00970
Organism: Massilia sp. YMA4 (Prokaryotes > Bacteria > Betaproteobacteria > Massilia)
The steps and any description are KEGG's general ones. This genome's genes are matched to them by orthology.
Class: Genetic Information Processing > Translation

## Reactions
L-Asparaginyl-tRNA(Asn) => L-Aspartyl-tRNA(Asn). L-Asparaginyl-tRNA(Asn) + L-Glutamate + Orthophosphate + ADP <=> L-Aspartyl-tRNA(Asn) + L-Glutamine + ATP + H2O (R04212, EC 6.3.5.6). Catalysed by aspartyl-tRNA(Asn)/glutamyl-tRNA(Gln) amidotransferase subunit B: gatB (DPH57_15845).
Glutaminyl-tRNA => L-Glutamyl-tRNA(Gln). Glutaminyl-tRNA + L-Glutamate + Orthophosphate + ADP <=> L-Glutamyl-tRNA(Gln) + L-Glutamine + ATP + H2O (R03905, EC 6.3.5.7). Catalysed by aspartyl-tRNA(Asn)/glutamyl-tRNA(Gln) amidotransferase subunit B: gatB.
L-Glutamate => L-Glutamyl-tRNA(Glu). tRNA(Glu) + L-Glutamate + ATP <=> L-Glutamyl-tRNA(Glu) + Diphosphate + AMP (R05578, EC 6.1.1.17). Catalysed by glutamyl-tRNA synthetase: DPH57_02385.

## Other genes on the map
DPH57_02390: tRNA-Ala [K14218]
DPH57_02400: tRNA-Ala [K14218]
DPH57_02410: tRNA-Ala [K14218]
DPH57_11830: tRNA-Ala [K14218]
DPH57_16030: tRNA-Ala [K14218]
DPH57_18895: tRNA-Ala [K14218]
DPH57_18970: tRNA-Ala [K14218]
DPH57_19005: tRNA-Ala [K14218]
DPH57_24120: tRNA-Ala [K14218]
DPH57_24240: tRNA-Ala [K14218]
DPH57_08755: tRNA-Arg [K14219]
DPH57_08760: tRNA-Arg [K14219]
DPH57_08765: tRNA-Arg [K14219]
DPH57_09950: tRNA-Arg [K14219]
DPH57_12330: tRNA-Arg [K14219]
DPH57_19360: tRNA-Arg [K14219]
DPH57_01060: tRNA-Asn [K14220]
DPH57_01120: tRNA-Asn [K14220]
DPH57_01130: tRNA-Asn [K14220]
DPH57_06105: tRNA-Asp [K14221]
DPH57_21200: tRNA-Asp [K14221]
DPH57_21205: tRNA-Asp [K14221]
DPH57_02775: tRNA-Cys [K14222]
DPH57_23040: tRNA-Gln [K14223]
DPH57_02395: tRNA-Glu [K14224]
DPH57_02405: tRNA-Glu [K14224]
DPH57_02415: tRNA-Glu [K14224]
DPH57_02450: tRNA-Glu [K14224]
DPH57_02455: tRNA-Glu [K14224]
DPH57_02760: tRNA-Gly [K14225]
DPH57_02765: tRNA-Gly [K14225]
DPH57_02770: tRNA-Gly [K14225]
DPH57_02780: tRNA-Gly [K14225]
DPH57_03190: tRNA-Gly [K14225]
DPH57_17995: tRNA-Gly [K14225]
DPH57_22385: tRNA-Gly [K14225]
DPH57_13565: tRNA-His [K14226]
DPH57_11835: tRNA-Ile [K14227]
DPH57_16035: tRNA-Ile [K14227]
DPH57_18900: tRNA-Ile [K14227]
DPH57_18975: tRNA-Ile [K14227]
DPH57_19010: tRNA-Ile [K14227]
DPH57_24115: tRNA-Ile [K14227]
DPH57_24235: tRNA-Ile [K14227]
DPH57_01575: tRNA-Leu [K14228]
DPH57_06075: tRNA-Leu [K14228]
DPH57_07935: tRNA-Leu [K14228]
DPH57_09775: tRNA-Leu [K14228]
DPH57_09780: tRNA-Leu [K14228]
DPH57_09790: tRNA-Leu [K14228]
DPH57_09795: tRNA-Leu [K14228]
DPH57_17070: tRNA-Leu [K14228]
DPH57_11525: tRNA-Lys [K14229]
DPH57_11530: tRNA-Lys [K14229]
DPH57_11535: tRNA-Lys [K14229]
DPH57_25950: tRNA-Lys [K14229]
DPH57_02490: tRNA-Met [K14230]
DPH57_24325: tRNA-Met [K14230]
DPH57_24330: tRNA-Met [K14230]
DPH57_24545: tRNA-Met [K14230]
DPH57_26150: tRNA-Met [K14230]
DPH57_23785: tRNA-Phe [K14231]
DPH57_24000: tRNA-Phe [K14231]
DPH57_00660: tRNA-Pro [K14232]
DPH57_09955: tRNA-Pro [K14232]
DPH57_14075: tRNA-Pro [K14232]
DPH57_20630: tRNA-Pro [K14232]
DPH57_09645: tRNA-Ser [K14233]
DPH57_10580: tRNA-Ser [K14233]
DPH57_10595: tRNA-Ser [K14233]
DPH57_11260: tRNA-Ser [K14233]
DPH57_13535: tRNA-Ser [K14233]
DPH57_19740: tRNA-Thr [K14234]
DPH57_21905: tRNA-Thr [K14234]
DPH57_22390: tRNA-Thr [K14234]
DPH57_25180: tRNA-Thr [K14234]
DPH57_22400: tRNA-Trp [K14235]
DPH57_22380: tRNA-Tyr [K14236]
DPH57_04070: tRNA-Val [K14237]
DPH57_04075: tRNA-Val [K14237]
DPH57_07045: tRNA-Val [K14237]
DPH57_21210: tRNA-Val [K14237]
DPH57_15840: Asp-tRNA(Asn)/Glu-tRNA(Gln) amidotransferase GatCAB subunit
DPH57_15835: Asp-tRNA(Asn)/Glu-tRNA(Gln) amidotransferase GatCAB subunit
